tRNA charging in Komagataella phaffii GS115
Subsystem of P. pastoris model iMT1026 v3 (edkerk/pcSecYeastSpecies), a genome-scale metabolic model of Komagataella phaffii GS115. It holds 55 reactions and 47 genes.

- ATP + L-Alanine + tRNA(Ala) -> Diphosphate + AMP + L-Alanyl-tRNA(Ala) in the mitochondria. Alanyl-tRNA synthetase (EC 6.1.1.7), no gene assigned.
- ATP + L-Cysteine + tRNA(Cys) -> Diphosphate + AMP + L-Cysteinyl-tRNA(Cys) in the mitochondria. Cysteinyl-tRNA synthetase (EC 6.1.1.16), no gene assigned.
- H2O + L-Glutamine + ATP + L-Glutamyl-tRNA(Gln) -> H+ + Phosphate + L-Glutamate + ADP + L-Glutaminyl-tRNA(Gln) in the cytosol. glutamyl-tRNA(Gln) amidotransferase (EC 6.3.5.7), encoded by PAS_chr2-1_0400.
- L-Glutamate + ATP + tRNA (Glu) -> Diphosphate + AMP + L-Glutamyl-tRNA(Glu) in the cytosol. Glutamyl-tRNA synthetase (EC 6.1.1.17, 6.1.1.24), encoded by PAS_chr1-4_0598.
- H2O + ATP + L-Glutamine + L-Glutamyl-tRNA(Gln) -> H+ + Phosphate + ADP + L-Glutamate + L-Glutaminyl-tRNA(Gln) in the mitochondria. glutamyl-tRNA(Gln) amidotransferase (EC 6.3.5.7), encoded by PAS_chr4_0705.
- ATP + L-Glutamate + tRNA (Glu) -> Diphosphate + AMP + L-Glutamyl-tRNA(Glu) in the mitochondria. glutamyl-tRNA synthetase, mitochondrial (EC 6.1.1.17, 6.1.1.24), encoded by PAS_chr1-1_0241.
- ATP + L-Glutamine + tRNA(Gln) -> Diphosphate + AMP + L-Glutaminyl-tRNA(Gln) in the mitochondria. Glutaminyl-tRNA synthetase (EC 6.1.1.18), no gene assigned.
- ATP + Glycine + tRNA(Gly) -> Diphosphate + AMP + Glycyl-tRNA(Gly) in the mitochondria. Glycyl-tRNA synthetase (EC 6.1.1.14), encoded by PAS_chr3_0376.
- ATP + L-Proline + tRNA(Pro) -> Diphosphate + AMP + L-Prolyl-tRNA(Pro) in the mitochondria. Prolyl-tRNA synthetase (EC 6.1.1.15), encoded by PAS_chr1-1_0391.
- ATP + L-Serine + tRNA(Ser) -> Diphosphate + AMP + L-Seryl-tRNA(Ser) in the mitochondria. Seryl-tRNA synthetase (EC 6.1.1.11), encoded by PAS_chr1-4_0104.
- tRNA(Ala) + S-Adenosyl-L-methionine <-> S-Adenosyl-L-homocysteine + tRNA containing N2-methylguanine in the mitochondria. S-Adenosyl-L-methionine:tRNA guanine N2-methyltransferase (EC 2.1.1.32), encoded by PAS_chr2-1_0090.
- S-Adenosyl-L-methionine + tRNA guanine <-> S-Adenosyl-L-homocysteine + tRNA containing N2-methylguanine in the mitochondria. S-Adenosyl-L-methionine:tRNA guanine N2-methyltransferase (EC 2.1.1.32), encoded by PAS_chr2-1_0090.
- S-Adenosyl-L-methionine + tRNA guanine <-> S-Adenosyl-L-homocysteine + tRNA containing N2-methylguanine in the cytosol. S-Adenosyl-L-methionine:tRNA guanine N2-methyltransferase (EC 2.1.1.32), encoded by PAS_chr2-1_0090.
- Dimethylallyl diphosphate + tRNA -> Diphosphate + tRNA containing 6-isopentenyladenosine in the cytosol. delta2-isopentenyl-diphosphate:tRNA isopentenyltransferase, encoded by PAS_chr1-3_0185.
- tRNA <-> tRNAP in the mitochondria. tRNA-uridine uracilmutase (EC 5.4.99.12), encoded by PAS_chr2-1_0777 or PAS_chr4_0178 or PAS_chr2-1_0090.
- tRNA uridine <-> tRNA pseudouridine in the cytosol. tRNA-uridine uracilmutase (EC 5.4.99.12), encoded by PAS_chr1-4_0212 or PAS_chr1-3_0271 or PAS_chr2-1_0067 or PAS_chr2-2_0149 or PAS_chr3_1088.
- tRNA uridine <-> tRNA pseudouridine in the mitochondria. tRNA-uridine uracilmutase (EC 5.4.99.12), encoded by PAS_chr2-1_0777 or PAS_chr4_0178.
- H2O + L-Glutamine + ATP + L-Aspartyl-tRNA(Asn) -> Phosphate + L-Glutamate + ADP + L-Asparaginyl-tRNA(Asn) in the cytosol. Asp-tRNA(Asn):L-glutamine amido-ligase (ADP-forming) (EC 6.3.5.6), encoded by PAS_chr2-1_0400.
- H2O + ATP + L-Glutamine + L-Aspartyl-tRNA(Asn) -> Phosphate + ADP + L-Glutamate + L-Asparaginyl-tRNA(Asn) in the mitochondria. Asp-tRNA(Asn):L-glutamine amido-ligase (ADP-forming) (EC 6.3.5.6), encoded by PAS_chr4_0705.
- ATP + L-Serine + tRNA(Sec) -> Diphosphate + AMP + L-Seryl-tRNA(Sec) in the cytosol. L-serine:tRNASec ligase (AMP-forming) (EC 6.1.1.11), encoded by PAS_chr1-4_0463.
- ATP + L-Serine + tRNA(Sec) -> Diphosphate + AMP + L-Seryl-tRNA(Sec) in the mitochondria. L-serine:tRNASec ligase (AMP-forming) (EC 6.1.1.11), encoded by PAS_chr1-4_0104.
- ATP + L-Alanine + tRNA(Ala) -> Diphosphate + AMP + L-Alanyl-tRNA(Ala) in the cytosol. Alanyl-tRNA synthetase (EC 6.1.1.7), encoded by PAS_chr3_0462.
- ATP + L-Arginine + tRNA(Arg) -> Diphosphate + AMP + L-Arginyl-tRNA(Arg) in the mitochondria. Arginyl-tRNA synthetase, mitochondrial (EC 6.1.1.19), encoded by PAS_chr3_0166.
- ATP + L-Asparagine + tRNA(Asn) -> Diphosphate + AMP + L-Asparaginyl-tRNA(Asn) in the cytosol. Asparaginyl-tRNA synthetase (EC 6.1.1.22), encoded by PAS_chr1-1_0390.
- ATP + L-Asparagine + tRNA(Asn) -> Diphosphate + AMP + L-Asparaginyl-tRNA(Asn) in the mitochondria. asparaginyl-tRNA synthetase, miotchondrial (EC 6.1.1.22), encoded by PAS_chr1-1_0392.
- ATP + L-Aspartate + tRNA(Asp) -> Diphosphate + AMP + L-Aspartyl-tRNA(Asp) in the cytosol. Aspartyl-tRNA synthetase (EC 6.1.1.12, 6.1.1.23), encoded by PAS_chr1-4_0095.
- ATP + L-Aspartate + tRNA(Asp) -> Diphosphate + AMP + L-Aspartyl-tRNA(Asp) in the mitochondria. Aspartyl-tRNA synthetase, mitochondrial (EC 6.1.1.12, 6.1.1.23), encoded by PAS_chr4_0101.
- ATP + L-Cysteine + tRNA(Cys) -> Diphosphate + AMP + L-Cysteinyl-tRNA(Cys) in the cytosol. Cysteinyl-tRNA synthetase (EC 6.1.1.16), encoded by PAS_chr1-4_0514.
- L-Glutamine + ATP + tRNA(Gln) -> Diphosphate + AMP + L-Glutaminyl-tRNA(Gln) in the cytosol. Glutaminyl-tRNA synthetase (EC 6.1.1.18), encoded by PAS_chr3_0285.
- ATP + Glycine + tRNA(Gly) -> Diphosphate + AMP + Glycyl-tRNA(Gly) in the cytosol. Glycyl-tRNA synthetase (EC 6.1.1.14), encoded by PAS_chr3_0376.
- ATP + L-Histidine + tRNA(His) -> Diphosphate + AMP + L-Histidyl-tRNA(His) in the cytosol. Histidyl-tRNA synthetase (EC 6.1.1.21), encoded by PAS_chr1-3_0244.
- ATP + L-Histidine + tRNA(His) -> Diphosphate + AMP + L-Histidyl-tRNA(His) in the mitochondria. histidyl-tRNA synthetase, mitochondrial (EC 6.1.1.21), encoded by PAS_chr1-3_0244.
- ATP + L-Isoleucine + tRNA(Ile) -> Diphosphate + AMP + L-Isoleucyl-tRNA(Ile) in the cytosol. Isoleucyl-tRNA synthetase (EC 6.1.1.5), encoded by PAS_chr4_0709.
- ATP + L-Isoleucine + tRNA(Ile) -> Diphosphate + AMP + L-Isoleucyl-tRNA(Ile) in the mitochondria. isoleucyl-tRNA synthetase, mitochondrial (EC 6.1.1.5), encoded by PAS_chr2-1_0123.
- ATP + L-Leucine + tRNA(Leu) -> Diphosphate + AMP + L-Leucyl-tRNA(Leu) in the cytosol. Leucyl-tRNA synthetase (EC 6.1.1.4), encoded by PAS_chr4_0393.
- ATP + L-Leucine + tRNA(Leu) -> Diphosphate + AMP + L-Leucyl-tRNA(Leu) in the mitochondria. leucyl-tRNA synthetase, mitochondrial (EC 6.1.1.4), encoded by PAS_chr1-4_0534.
- ATP + L-Lysine + tRNA(Lys) -> Diphosphate + AMP + L-Lysine-tRNA (Lys) in the cytosol. Lysyl-tRNA synthetase (EC 6.1.1.6), encoded by PAS_chr3_0949.
- ATP + L-Lysine + tRNA(Lys) -> Diphosphate + AMP + L-Lysine-tRNA (Lys) in the mitochondria. Lysyl-tRNA synthetase, mitochondrial (EC 6.1.1.6), encoded by PAS_chr1-1_0047.
- ATP + L-Methionine + tRNA(Met) -> Diphosphate + AMP + L-Methionyl-tRNA (Met) in the cytosol. Methionyl-tRNA synthetase (EC 6.1.1.10), encoded by PAS_chr2-1_0346.
- ATP + L-Methionine + tRNA(Met) -> Diphosphate + AMP + L-Methionyl-tRNA (Met) in the mitochondria. methionyl-tRNA synthetase, mitochondrial (EC 6.1.1.10), encoded by PAS_chr2-1_0396.
- 10-Formyltetrahydrofolate + L-Methionyl-tRNA (Met) -> H+ + Tetrahydrofolate + N-Formylmethionyl-tRNA in the mitochondria. Methionyl-tRNA formyltransferase, mitochondrial (EC 2.1.2.9), encoded by PAS_chr1-1_0212.
- ATP + L-Phenylalanine + tRNA(Phe) -> Diphosphate + AMP + L-Phenylalanyl-tRNA(Phe) in the cytosol. Phenylalanyl-tRNA synthetase (EC 6.1.1.20), encoded by PAS_chr3_0144 and PAS_chr4_0276.
- ATP + L-Phenylalanine + tRNA(Phe) -> Diphosphate + AMP + L-Phenylalanyl-tRNA(Phe) in the mitochondria. phenylalanyl-tRNA synthetase, mitochondrial (EC 6.1.1.20), encoded by PAS_chr1-4_0558.
- ATP + L-Proline + tRNA(Pro) -> Diphosphate + AMP + L-Prolyl-tRNA(Pro) in the cytosol. Prolyl-tRNA synthetase (EC 6.1.1.15), encoded by PAS_chr2-2_0209 or PAS_chr1-1_0391.
- ATP + L-Serine + tRNA(Ser) -> Diphosphate + AMP + L-Seryl-tRNA(Ser) in the cytosol. Seryl-tRNA synthetase (EC 6.1.1.11), encoded by PAS_chr1-4_0104 or PAS_chr1-4_0463.
- ATP + L-Threonine + tRNA(Thr) -> Diphosphate + AMP + L-Threonyl-tRNA(Thr) in the cytosol. Threonyl-tRNA synthetase (EC 6.1.1.3), encoded by PAS_chr2-2_0238.
- ATP + L-Threonine + tRNA(Thr) -> Diphosphate + AMP + L-Threonyl-tRNA(Thr) in the mitochondria. threonyl-tRNA synthetase, mitochondrial (EC 6.1.1.3), encoded by PAS_chr2-1_0673.
- ATP + L-Tryptophan + tRNA(Trp) -> Diphosphate + AMP + L-Tryptophanyl-tRNA(Trp) in the cytosol. Tryptophanyl-tRNA synthetase (EC 6.1.1.2), encoded by PAS_chr3_0165.
- ATP + L-Tryptophan + tRNA(Trp) -> Diphosphate + AMP + L-Tryptophanyl-tRNA(Trp) in the mitochondria. Tryptophanyl-tRNA synthetase, mitochondrial (EC 6.1.1.2), encoded by PAS_chr2-2_0245.
- ATP + L-Tyrosine + tRNA(Tyr) -> Diphosphate + AMP + L-Tyrosyl-tRNA(Tyr) in the cytosol. tyrosyl-tRNA synthetase (EC 6.1.1.1), encoded by PAS_chr4_0522.
- ATP + L-Tyrosine + tRNA(Tyr) -> Diphosphate + AMP + L-Tyrosyl-tRNA(Tyr) in the mitochondria. tyrosyl-tRNA synthetase, mitochondrial (EC 6.1.1.1), encoded by PAS_chr3_1110.
- ATP + L-Valine + tRNA(Val) -> Diphosphate + AMP + L-Valyl-tRNA(Val) in the cytosol. Valyl-tRNA synthetase (EC 6.1.1.9), encoded by PAS_chr3_0754.
- ATP + L-Valine + tRNA(Val) -> Diphosphate + AMP + L-Valyl-tRNA(Val) in the mitochondria. valyl-tRNA synthetase, mitochondrial (EC 6.1.1.9), encoded by PAS_chr3_0754.
- L-Arginyl-tRNA(Arg) + Protein -> tRNA(Arg) + L-Arginyl-protein in the cytosol. L-Arginyl-tRNA:protein arginyltransferase (EC 2.3.2.8), encoded by PAS_chr4_0401.
- ATP + L-Arginine + tRNA(Arg) -> Diphosphate + AMP + L-Arginyl-tRNA(Arg) in the cytosol. Arginyl-tRNA synthetase (EC 6.1.1.19), encoded by PAS_chr3_0166.

Genes: PAS_chr2-1_0400, PAS_chr4_0705, PAS_chr3_0376, PAS_chr1-1_0391, PAS_chr1-4_0104, PAS_chr2-1_0090, PAS_chr1-3_0185, PAS_chr2-1_0777, PAS_chr4_0178, PAS_chr1-4_0212, PAS_chr1-3_0271, PAS_chr2-1_0067, PAS_chr2-2_0149, PAS_chr3_1088, PAS_chr4_0401, PAS_chr1-4_0463, PAS_chr3_0462, PAS_chr3_0166, PAS_chr1-1_0390, PAS_chr1-1_0392, PAS_chr1-4_0095, PAS_chr4_0101, PAS_chr1-4_0514, PAS_chr1-1_0212, PAS_chr3_0285, PAS_chr1-4_0598, PAS_chr1-1_0241, PAS_chr1-3_0244, PAS_chr4_0709, PAS_chr2-1_0123, PAS_chr4_0393, PAS_chr1-4_0534, PAS_chr3_0949, PAS_chr1-1_0047, PAS_chr2-1_0346, PAS_chr2-1_0396, PAS_chr3_0144, PAS_chr4_0276, PAS_chr1-4_0558, PAS_chr2-2_0209, PAS_chr2-2_0238, PAS_chr2-1_0673, PAS_chr3_0165, PAS_chr2-2_0245, PAS_chr4_0522, PAS_chr3_1110, PAS_chr3_0754